iCTH669 (maranasgroup/iCTH669): Reactions with no subsystem (part 2 of 2)
Organism: an organism or community that the file does not name
66 reactions and 119 genes.

21. Glucosyl-lipoteichoic acid synthesis (GLAS)
   24 CDPglycerol_c + 0.001 diglucosyl-1,2 diacylglycerol + 24 UDP glucose c → 24 CMP_c + 0.001 glucose substituted lipoteichoic acid + 72 H plus c + 24 UDP_c  (cytosol)
   Genes: GenBank_sulfatase_Clo1313_2059 or GenBank_sulfatase_Clo1313_2170

22. CDP-diacylglycerol-serine O-phosphatidyltransferase (CDGSOT), EC 2.7.8.8
   0.001 cpd11427_c + L Serine c ⇌ CMP_c + 0.001 L-1-phosphatidylserine  (cytosol)

23. Phosphatidylserine decarboxylase (PHSD)
   H plus c + 0.001 L-1-phosphatidylserine → CO2_c + 0.001 phosphatidylethanolamine  (cytosol)

24. CTP,CTP,ATP:tRNA cytidylyl,cytidylyl,adenylyltransferase (TRNACCAT), EC 2.7.7.72
   ATP_c + 2 CTP_c + 3 H plus c + cpd28576_c → 3 PPi_c + cpd28600_c  (cytosol)
   Genes: GenBank_polynucleotide_adenylyltransferase/metal_dependent_phosphohydrolase_Clo1313_0859 or GenBank_CBS_domain_containing_protein_Clo1313_1539

25. PPi:D-fructose-6-phosphate 6-phosphotransferase (F6PPT), EC 2.7.1.56, 2.7.1.90, 2.7.1.11
   D fructose 6 phosphate c + PPi_c → D fructose 1 6 bisphosphate c + H plus c + Phosphate_c  (cytosol)
   Genes: GenBank_phosphofructokinase_Clo1313_1876 or GenBank_6__phosphofructokinase_Clo1313_0997

26. CTP:tRNA cytidylyltransferase (TRNACTPAT2), EC 2.7.7.72
   CTP_c + 2 H plus c + trnacyt → 6 H2O_c + PPi_c + trnacc  (cytosol)
   Genes: GenBank_polynucleotide_adenylyltransferase/metal_dependent_phosphohydrolase_Clo1313_0859 or GenBank_CBS_domain_containing_protein_Clo1313_1539

27. C. therm biomass objective function for cellulose grown cultures, neucleic acid synthesis (NA_biomass)
   0.0269389 dATP_c + 0.0160814 dCTP_c + 0.0141142 dGTP_c + 0.0277426 TTP_c + 0.0422611 CTP_c + 0.0371285 GTP_c + 0.0658497 UTP_c + 0.23861 H2O_c + 0.299626 ATP_c → 0.26339 AMP_c + 0.502 H plus c + 0.502 PPi_c + biomass sub-pseudometabolite, neucleic acid component  (cytosol)
   Genes: GenBank_glycoside_hydrolase_family_9_Clo1313_1396 or GenBank_Carbohydrate_binding_family_6_Clo1313_2856 or GenBank_cellulosome_anchoring_protein_cohesin_region_Clo1313_0627 or GenBank_glycoside_hydrolase_family_9_Clo1313_1809 or GenBank_glycoside_hydrolase_family_9_Clo1313_1788 or GenBank_glycoside_hydrolase_family_11_Clo1313_0521 or GenBank_Dockerin_type_1_Clo1313_2202 or GenBank_glycoside_hydrolase_family_8_Clo1313_1960 or GenBank_glycoside_hydrolase_family_9_Clo1313_2189 or GenBank_Dockerin_type_1_Clo1313_1587 or GenBank_cellulosome_anchoring_protein_cohesin_region_Clo1313_0628 or GenBank_glycoside_hydrolase_family_9_Clo1313_1603 or GenBank_glycoside_hydrolase_family_5_Clo1313_1425 or GenBank_Dockerin_type_1_Clo1313_0851 or GenBank_glycoside_hydrolase_family_48_Clo1313_2747 or GenBank_glycoside_hydrolase_family_9_Clo1313_1477 or GenBank_Dockerin_type_1_Clo1313_0399 or GenBank_cellulosome_anchoring_protein_cohesin_region_Clo1313_1487 or GenBank_cellulosome_anchoring_protein_cohesin_region_Clo1313_0629 or GenBank_glycoside_hydrolase_family_18_Clo1313_1959 or GenBank_glycoside_hydrolase_family_9_Clo1313_0400 or GenBank_glycoside_hydrolase_family_9_Clo1313_1694 or GenBank_glycoside_hydrolase_family_5_Clo1313_1701 or GenBank_glycoside_hydrolase_family_9_Clo1313_1808 or GenBank_glycoside_hydrolase_family_16_Clo1313_2022 or GenBank_glycoside_hydrolase_family_10_Clo1313_2530 or GenBank_glycoside_hydrolase_family_9_Clo1313_1955 or GenBank_glycosyl_hydrolase_53_domain_protein_Clo1313_0849 or GenBank_glycoside_hydrolase_family_10_Clo1313_2635 or GenBank_glycoside_hydrolase_family_5_Clo1313_1816 or GenBank_glycoside_hydrolase_family_5_Clo1313_0413 or GenBank_glycoside_hydrolase_family_9_Clo1313_1659 or GenBank_glycoside_hydrolase_family_9_Clo1313_1604 or GenBank_coagulation_factor_5/8_type_domain_protein_Clo1313_1398 or GenBank_glycoside_hydrolase_family_9_Clo1313_0350 or GenBank_Dockerin_type_1_Clo1313_0135 or GenBank_glycoside_hydrolase_family_10_Clo1313_0177 or GenBank_glycoside_hydrolase_family_9_Clo1313_0349 or GenBank_Glucan_endo__1,3__beta__D__glucosidase_Clo1313_0397 or GenBank_Dockerin_type_1_Clo1313_0420 or GenBank_glycoside_hydrolase_family_18_Clo1313_0436 or GenBank_Dockerin_type_1_Clo1313_0685 or GenBank_Dockerin_type_1_Clo1313_1300 or GenBank_glycoside_hydrolase_family_10_Clo1313_1305 or GenBank_glycoside_hydrolase_family_81_Clo1313_1564 or GenBank_glycoside_hydrolase_family_13_domain_protein_Clo1313_1588 or GenBank_Dockerin_type_1_Clo1313_1786 or GenBank_type_3a_cellulose__binding_domain_protein_Clo1313_1817 or GenBank_glycoside_hydrolase_family_3_domain_protein_Clo1313_1904 or GenBank_type_3a_cellulose__binding_domain_protein_Clo1313_1958 or GenBank_type_3a_cellulose__binding_domain_protein_Clo1313_1962 or GenBank_Spore_coat_protein_CotH_Clo1313_1990 or GenBank_Dockerin_type_1_Clo1313_2122 or GenBank_type_3a_cellulose__binding_domain_protein_Clo1313_2173 or GenBank_Spore_coat_protein_CotH_Clo1313_2188 or GenBank_glycoside_hydrolase_family_5_Clo1313_2233 or GenBank_glycoside_hydrolase_15__related_protein_Clo1313_2460 or GenBank_Dockerin_type_1_Clo1313_2564 or GenBank_Dockerin_type_1_Clo1313_2693 or GenBank_glycoside_hydrolase_family_10_Clo1313_2777 or GenBank_Carbohydrate_binding_family_6_Clo1313_2793 or GenBank_glycoside_hydrolase_family_43_Clo1313_2794 or GenBank_glycoside_hydrolase_family_5_Clo1313_2805 or GenBank_glucosyl_hydrolase_family_protein_Clo1313_2826 or GenBank_Dockerin_type_1_Clo1313_2944 or GenBank_DNA__directed_RNA_polymerase,_beta_subunit_Clo1313_0313 or GenBank_DNA__directed_RNA_polymerase,_beta'_subunit_Clo1313_0314 or GenBank_DNA__directed_RNA_polymerase,_alpha_subunit_Clo1313_0474 or GenBank_DNA__directed_RNA_polymerase,_omega_subunit_Clo1313_0942

28. ATP:tRNA adenylyltransferase (TRNAATPAT), EC 2.7.7.72
   ATP_c + 6 H2O_c + trnacc + H plus c → PPi_c + cpd28600_c  (cytosol)
   Genes: GenBank_polynucleotide_adenylyltransferase/metal_dependent_phosphohydrolase_Clo1313_0859 or GenBank_CBS_domain_containing_protein_Clo1313_1539

29. GTP:GTP guanylyltransferase (GGT), EC 2.7.7.65
   2 GTP_c ⇌ cdiGMP_c + 2 PPi_c  (cytosol)
   Genes: GenBank_diguanylate_cyclase_with_GAF_sensor_Clo1313_2852 or GenBank_response_regulator_receiver_modulated_diguanylate_cyclase_Clo1313_2478 or GenBank_diguanylate_cyclase_Clo1313_1339 or GenBank_diguanylate_cyclase_and_metal_dependent_phosphohydrolase_Clo1313_1956 or GenBank_diguanylate_cyclase_and_metal_dependent_phosphohydrolase_Clo1313_2091 or GenBank_diguanylate_cyclase_and_metal_dependent_phosphohydrolase_Clo1313_2103

30. Bidirectional [NiFe] Hydrogenase (Fe-H2)2 (H2ASE_syn2), EC 1.12.1.3
   H plus c + NADH_c → hydrogen gas + NAD_c  (cytosol)
   Genes: GenBank_biotin_and_thiamin_synthesis_associated_Clo1313_1571 or GenBank_small_GTP__binding_protein_Clo1313_2190 or GenBank_Radical_SAM_domain_protein_Clo1313_2531 or GenBank_hydrogenase,_Fe__only_Clo1313_0554 or GenBank_NADH_dehydrogenase_quinone_Clo1313_1882 or GenBank_ferredoxin_Clo1313_1883 or GenBank_hydrogenase,_Fe__only_Clo1313_1881 or GenBank_NADH__quinone_oxidoreductase,_E_subunit_Clo1313_1885

31. Bifurcating Hydrogenase (BIF), EC 1.12.1.4
   2 Reducedferredoxin_c + 3 H plus c + NADH_c → 2 Oxidizedferredoxin_c + 2 hydrogen gas + NAD_c  (cytosol)
   Genes: GenBank_biotin_and_thiamin_synthesis_associated_Clo1313_1571 or GenBank_small_GTP__binding_protein_Clo1313_2190 or GenBank_Radical_SAM_domain_protein_Clo1313_2531 or GenBank_hydrogenase,_Fe__only_Clo1313_1791 or GenBank_NADH_dehydrogenase_quinone_Clo1313_1792 or GenBank_NADH_dehydrogenase_ubiquinone_24_kDa_subunit_Clo1313_1793

32. Glucosyl DAG synthesis (GDAGS2)
   0.001 1 2 Diacyl sn glycerol c + 3 UDP glucose c ⇌ 6 H plus c + 0.001 triglucosyl-1,2 diacylglycerol + 3 UDP_c  (cytosol)

33. Isobutyryl-CoA reductase (NADH) (IBUTCOARx), EC 1.1.1.1, 1.2.1.57
   H plus c + Isobutyryl CoA c + NADH_c → 2 methylpropanal c + CoA_c + NAD_c  (cytosol)
   Genes: GenBank_iron__containing_alcohol_dehydrogenase_Clo1313_1798

34. Isobutyryl-CoA reductase (NADPH) (IBUTCOARy), EC 1.1.1.1, 1.2.1.57
   H plus c + Isobutyryl CoA c + NADPH_c → 2 methylpropanal c + CoA_c + NADP_c  (cytosol)
   Genes: GenBank_iron__containing_alcohol_dehydrogenase_Clo1313_1798

35. Aldehyde dehydrogenase propanal NAD (ALCD3x)
   H plus c + NADH_c + Propanal_c → NAD_c + 1-propanol  (cytosol)
   Genes: GenBank_hypothetical_protein_Clo1313_1805

36. Aldehyde dehydrogenase propanal NADP (ALCD23xi2)
   H plus c + NADPH_c + Propanal_c → NADP_c + 1-propanol  (cytosol)
   Genes: GenBank_hypothetical_protein_Clo1313_1805

37. Aldehyde dehydrogenase 2 methylbutanol NADP (ALCD22xi2)
   2 Methylbutanal c + H plus c + NADPH_c → 2 methyl 1 butanol c + NADP_c  (cytosol)
   Genes: GenBank_hypothetical_protein_Clo1313_1805

38. Aldehyde dehydrogenase isobutyl alcohol NAD (ALCD3MBOH)
   3 Methylbutanal c + H plus c + NADH_c → Isoamyl alcohol c + NAD_c  (cytosol)
   Genes: GenBank_hypothetical_protein_Clo1313_1805

39. Fumarate reductase (NADH) (FRDx)
   Fumarate_c + H plus c + NADH_c → NAD_c + Succinate_c  (cytosol)

40. GTP:formate 2'-oxidoreductase (R11633), EC 1.1.98.6
   GTP_c + Formate_c + H plus c → dGTP_c + CO2_c + H2O_c  (cytosol)
   Genes: GenBank_anaerobic_ribonucleoside__triphosphate_reductase_Clo1313_1580

41. N-Acetylmuramoyl-Ala amidohydrolase (AMUAAH), EC 3.5.1.28
   N Acetylmuramoyl Ala c + H2O_c → N Acetylmuramate c + L Alanine c  (cytosol)
   Genes: GenBank_spore_cortex__lytic_enzyme_Clo1313_0046 or GenBank_cell_wall_hydrolase/autolysin_Clo1313_1176 or GenBank_cell_wall_hydrolase/autolysin_Clo1313_2048 or GenBank_spore_cortex__lytic_enzyme_Clo1313_2624 or GenBank_cell_wall_hydrolase/autolysin_Clo1313_2477 or GenBank_cell_wall_hydrolase_SleB_Clo1313_3013 or GenBank_copper_amine_oxidase__like_domain__containing_protein_Clo1313_1986 or GenBank_N__acetylmuramoyl__L__alanine_amidase_family_2_Clo1313_2380 or GenBank_N__acetylmuramoyl__L__alanine_amidase_family_2_Clo1313_0370 or GenBank_cell_wall_hydrolase/autolysin_Clo1313_1198

42. [unnamed] (R05602), EC 4.2.1.-
   6 Hydroxycyclohex 1 enecarbonyl CoA c + H2O_c ⇌ 2,6-Dihydroxycyclohexane-1-carboxyl-CoA  (cytosol)
   Genes: GenBank_polysaccharide_biosynthesis_protein_CapD_Clo1313_2997 or GenBank_polysaccharide_biosynthesis_protein_CapD_Clo1313_0239 or GenBank_polysaccharide_biosynthesis_protein_CapD_Clo1313_2905

43. Phosphatidylglycerophosphatase (PGLP), EC 3.1.3.27
   H2O_c + 0.001 cpd11454_c → H plus c + 0.001 Phosphatidylglycerol_c + Phosphate_c  (cytosol)

44. ATP:formate 2'-oxidoreductase (R11634), EC 1.1.98.6
   ATP_c + Formate_c + H plus c → dATP_c + CO2_c + H2O_c  (cytosol)
   Genes: GenBank_anaerobic_ribonucleoside__triphosphate_reductase_Clo1313_1580

45. Alanyl-lipoteichoic acid synthesis (ALLAS)
   24 D Alanine c + 24 ATP_c + 24 CDPglycerol_c + 0.001 diglucosyl-1,2 diacylglycerol + 24 H2O_c → 0.001 d-alanine substituted lipoteichoic acid + 24 AMP_c + 24 CMP_c + 24 H plus c + 24 PPi_c  (cytosol)
   Genes: GenBank_sulfatase_Clo1313_2059 or GenBank_sulfatase_Clo1313_2170

46. UTP:formate 2'-oxidoreductase (R11635), EC 1.1.98.6
   UTP_c + Formate_c + H plus c → dUTP_c + CO2_c + H2O_c  (cytosol)
   Genes: GenBank_anaerobic_ribonucleoside__triphosphate_reductase_Clo1313_1580

47. Alanyl Teichoic Acid Synthesis (ATAS)
   45 D Alanine c + 45 ATP_c + 45 CDPglycerol_c + 45 H2O_c + UDP N acetylglucosamine c + UDP N acetyl D mannosamine c → Alanyl-glycerol teichoic acid + 45 AMP_c + 45 CMP_c + 90 H plus c + 45 PPi_c + UDP_c + UMP_c  (cytosol)
   Genes: GenBank_sulfatase_Clo1313_2059 or GenBank_sulfatase_Clo1313_2170

48. CTP:formate 2'-oxidoreductase (R11636), EC 1.1.98.6
   CTP_c + Formate_c + H plus c → dCTP_c + CO2_c + H2O_c  (cytosol)
   Genes: GenBank_anaerobic_ribonucleoside__triphosphate_reductase_Clo1313_1580

49. Glucosyl Teichoic Acid Synthesis (GLUTAS)
   45 CDPglycerol_c + H2O_c + UDP N acetylglucosamine c + UDP N acetyl D mannosamine c + 45 UDP glucose c → 45 CMP_c + glycerol teichoic acid unlinked glucose substituted + 91 H plus c + 46 UDP_c + UMP_c  (cytosol)
   Genes: GenBank_sulfatase_Clo1313_2059 or GenBank_sulfatase_Clo1313_2170

50. Minor Teichoic Acid Synthesis (MTAS)
   30 H2O_c + 30 UDP N acetyl D galactosamine c + 30 UDP glucose c → 60 H plus c + minor teichoic acid (tcam, acetylgalactosamine glucose phosphate) + 30 UDP_c + 30 UMP_c  (cytosol)
   Genes: GenBank_sulfatase_Clo1313_2059 or GenBank_sulfatase_Clo1313_2170

51. 2-iminobutanoate aminohydrolase (R11098), EC 3.5.99.10
   2-Iminobutanoate + H2O_c → 2 Oxobutyrate c + NH3_c  (cytosol)
   Genes: GenBank_endoribonuclease_L__PSP_Clo1313_0387

52. 2-iminopropanoate aminohydrolase (R11099), EC 3.5.99.10
   2-Iminopropanoate + H2O_c → Pyruvate_c + NH3_c  (cytosol)
   Genes: GenBank_endoribonuclease_L__PSP_Clo1313_0387

53. 2-Acetolactate pyruvate-lyase (carboxylating) (APL), EC 2.2.1.6
   2 Hydroxyethyl ThPP c + Pyruvate_c → ALCTT_c + TPP_c  (cytosol)
   Genes: GenBank_acetolactate_synthase,_large_subunit,_biosynthetic_type_Clo1313_0099 or GenBank_acetolactate_synthase,_small_subunit_Clo1313_0100 or GenBank_acetolactate_synthase,_large_subunit,_biosynthetic_type_Clo1313_0305

54. Phosphatidylglycerol Synthesis (PGLS)
   ATP_c + L Lysine c + 0.001 Phosphatidylglycerol_c → AMP_c + 0.001 3-O-L-Lysyl-1-O-phosphatidylglycerol + 2 H plus c + PPi_c  (cytosol)

55. Glucosamino-lipoteichoic acid synthesis (GALAS)
   24 CDPglycerol_c + 0.001 diglucosyl-1,2 diacylglycerol + 24 UDP N acetylglucosamine c → 0.001 n-acetyl-d-glucosamine substituted lipoteichoic acid + 24 CMP_c + 72 H plus c + 24 UDP_c  (cytosol)
   Genes: GenBank_sulfatase_Clo1313_2059 or GenBank_sulfatase_Clo1313_2170

56. Lipoteichoic acid synthesis (LAS)
   24 CDPglycerol_c + 0.001 diglucosyl-1,2 diacylglycerol → 24 CMP_c + 24 H plus c + 0.001 unsubstituted lipoteichoic acid  (cytosol)
   Genes: GenBank_sulfatase_Clo1313_2059 or GenBank_sulfatase_Clo1313_2170

57. CDP-Diacylglycerol Synthase (CDGS), EC 2.7.7.41
   CTP_c + 0.001 cpd11422_c → 0.001 cpd11427_c + PPi_c  (cytosol)
   Genes: GenBank_phosphatidate_cytidylyltransferase_Clo1313_1215

58. CTP:tRNA cytidylyltransferase (TRNACTPAT), EC 2.7.7.72
   CTP_c + cpd28576_c → PPi_c + trnacyt  (cytosol)
   Genes: GenBank_polynucleotide_adenylyltransferase/metal_dependent_phosphohydrolase_Clo1313_0859 or GenBank_CBS_domain_containing_protein_Clo1313_1539

59. GTP dependent Phosphoglycerate kinase (PGK2), EC 2.7.2.10
   1 3 Bisphospho D glycerate c + GDP_c → 3 Phosphoglycerate c + GTP_c  (cytosol)
   Genes: GenBank_Phosphoglycerate_kinase_Clo1313_2094

60. Peptidoglycan synthesis (PDGS)
   Undecaprenyl diphospho N acetylmuramoyl N acetylglucosamine L ala D glu meso 2 6 diaminopimeloyl D ala D ala c → peptidoglycan + Bactoprenyl diphosphate c  (cytosol)

61. C. therm biomass objective function for cellulose grown cultures, glycogen component (glyco_biomass)
   0.102616 peptidoglycan → biomass sub-pseudometabolite, glycogen component  (cytosol)
   Genes: GenBank_glycoside_hydrolase_family_9_Clo1313_1396 or GenBank_Carbohydrate_binding_family_6_Clo1313_2856 or GenBank_cellulosome_anchoring_protein_cohesin_region_Clo1313_0627 or GenBank_glycoside_hydrolase_family_9_Clo1313_1809 or GenBank_glycoside_hydrolase_family_9_Clo1313_1788 or GenBank_glycoside_hydrolase_family_11_Clo1313_0521 or GenBank_Dockerin_type_1_Clo1313_2202 or GenBank_glycoside_hydrolase_family_8_Clo1313_1960 or GenBank_glycoside_hydrolase_family_9_Clo1313_2189 or GenBank_Dockerin_type_1_Clo1313_1587 or GenBank_cellulosome_anchoring_protein_cohesin_region_Clo1313_0628 or GenBank_glycoside_hydrolase_family_9_Clo1313_1603 or GenBank_glycoside_hydrolase_family_5_Clo1313_1425 or GenBank_Dockerin_type_1_Clo1313_0851 or GenBank_glycoside_hydrolase_family_48_Clo1313_2747 or GenBank_glycoside_hydrolase_family_9_Clo1313_1477 or GenBank_Dockerin_type_1_Clo1313_0399 or GenBank_cellulosome_anchoring_protein_cohesin_region_Clo1313_1487 or GenBank_cellulosome_anchoring_protein_cohesin_region_Clo1313_0629 or GenBank_glycoside_hydrolase_family_18_Clo1313_1959 or GenBank_glycoside_hydrolase_family_9_Clo1313_0400 or GenBank_glycoside_hydrolase_family_9_Clo1313_1694 or GenBank_glycoside_hydrolase_family_5_Clo1313_1701 or GenBank_glycoside_hydrolase_family_9_Clo1313_1808 or GenBank_glycoside_hydrolase_family_16_Clo1313_2022 or GenBank_glycoside_hydrolase_family_10_Clo1313_2530 or GenBank_glycoside_hydrolase_family_9_Clo1313_1955 or GenBank_glycosyl_hydrolase_53_domain_protein_Clo1313_0849 or GenBank_glycoside_hydrolase_family_10_Clo1313_2635 or GenBank_glycoside_hydrolase_family_5_Clo1313_1816 or GenBank_glycoside_hydrolase_family_5_Clo1313_0413 or GenBank_glycoside_hydrolase_family_9_Clo1313_1659 or GenBank_glycoside_hydrolase_family_9_Clo1313_1604 or GenBank_coagulation_factor_5/8_type_domain_protein_Clo1313_1398 or GenBank_glycoside_hydrolase_family_9_Clo1313_0350 or GenBank_Dockerin_type_1_Clo1313_0135 or GenBank_glycoside_hydrolase_family_10_Clo1313_0177 or GenBank_glycoside_hydrolase_family_9_Clo1313_0349 or GenBank_Glucan_endo__1,3__beta__D__glucosidase_Clo1313_0397 or GenBank_Dockerin_type_1_Clo1313_0420 or GenBank_glycoside_hydrolase_family_18_Clo1313_0436 or GenBank_Dockerin_type_1_Clo1313_0685 or GenBank_Dockerin_type_1_Clo1313_1300 or GenBank_glycoside_hydrolase_family_10_Clo1313_1305 or GenBank_glycoside_hydrolase_family_81_Clo1313_1564 or GenBank_glycoside_hydrolase_family_13_domain_protein_Clo1313_1588 or GenBank_Dockerin_type_1_Clo1313_1786 or GenBank_type_3a_cellulose__binding_domain_protein_Clo1313_1817 or GenBank_glycoside_hydrolase_family_3_domain_protein_Clo1313_1904 or GenBank_type_3a_cellulose__binding_domain_protein_Clo1313_1958 or GenBank_type_3a_cellulose__binding_domain_protein_Clo1313_1962 or GenBank_Spore_coat_protein_CotH_Clo1313_1990 or GenBank_Dockerin_type_1_Clo1313_2122 or GenBank_type_3a_cellulose__binding_domain_protein_Clo1313_2173 or GenBank_Spore_coat_protein_CotH_Clo1313_2188 or GenBank_glycoside_hydrolase_family_5_Clo1313_2233 or GenBank_glycoside_hydrolase_15__related_protein_Clo1313_2460 or GenBank_Dockerin_type_1_Clo1313_2564 or GenBank_Dockerin_type_1_Clo1313_2693 or GenBank_glycoside_hydrolase_family_10_Clo1313_2777 or GenBank_Carbohydrate_binding_family_6_Clo1313_2793 or GenBank_glycoside_hydrolase_family_43_Clo1313_2794 or GenBank_glycoside_hydrolase_family_5_Clo1313_2805 or GenBank_glucosyl_hydrolase_family_protein_Clo1313_2826 or GenBank_Dockerin_type_1_Clo1313_2944

62. Glycerol Teichoic Acid Synthesis (GLYTAS)
   45 CDPglycerol_c + UDP N acetylglucosamine c + UDP N acetyl D mannosamine c → 45 CMP_c + glycerol teichoic acid unlinked unsubstituted + 46 H plus c + UDP_c + UMP_c  (cytosol)
   Genes: GenBank_sulfatase_Clo1313_2059 or GenBank_sulfatase_Clo1313_2170

63. Glucose equivalent conversion 3 (GLCEQ3)
   3 Glucose equivalents → Cellotriose_e + 2 H2O_e  (extracellular space)

64. Glucose equivalent conversion 4 (GLCEQ4)
   4 Glucose equivalents → Cellotetraose_e + 3 H2O_e  (extracellular space)

65. Glucose equivalent conversion 5 (GLCEQ5)
   5 Glucose equivalents → Cellopentaose_e + 4 H2O_e  (extracellular space)

66. Glucose equivalent conversion 6 (GLCEQ6)
   6 Glucose equivalents → Cellohexaose_e + 5 H2O_e  (extracellular space)